One subsystem of GCA_025147485.1 (dienerlab/2026_strain_course), a genome-scale metabolic model of an organism or community that the file does not name: 3 reactions and 2 genes.

reaction | equation | compartment | EC | gene rule | PMID
UDP-N-acetyl-D-glucosamine 2-epimerase | H2O + UDP-N-acetylglucosamine -> UDP + N-Acetyl-D-mannosamine | cytosol | 5.1.3.14 | - | -
UDP-N-acetyl-D-glucosamine 2-epimerase | UDP-N-acetylglucosamine <-> UDP-N-acetyl-D-mannosamine | cytosol | 5.1.3.14 | CP102263_1_1834 or CP102263_1_2438 | -
N-acetyl-D-mannosamine N-acetylmannosaminohydrolase | H2O + UDP-N-acetyl-D-mannosamine -> UDP + N-Acetyl-D-mannosamine | cytosol | 5.1.3.14 | CP102263_1_1834 or CP102263_1_2438 | -

Genes: CP102263_1_1834, CP102263_1_2438

Subsystem: Escherichia coli serotype O:1B/Salmonella enterica serotype O:42 O antigen biosynthesis